One subsystem of AGORA2 Klebsiella pneumoniae UHKPC29, a genome-scale metabolic model of Klebsiella pneumoniae UHKPC29, version 2.01: 14 reactions and 30 genes.
Reactions are grouped by the subsystem they have in other AGORA2 strains.

reaction | equation | compartment | EC | gene rule | PMID
Alanine glyoxylate aminotransferase (irreversible) | L-alanine + glyoxylate → Glycine + Pyruvate | cytoplasm | 2.6.1.44 | HK47_RS09395 and HK47_RS09395 | -
Alanine Racemase | L-alanine ⇌ D-alanine | cytoplasm | 5.1.1.1 | WP_002910887.1 or HK47_RS09930 or WP_002884943.1 or HK47_RS25255 or WP_002915992.1 | -
D-alanine--D-alanine ligase (EC 6.3.2.4) | 2 D-alanine + ATP → ADP + D-Alanyl-D-alanine + H+ + phosphate | cytoplasm | 6.3.2.4 | - | -
D-Amino acid dehydrogenase | D-alanine + FAD + H2O → FADH2 + Ammonium + Pyruvate | cytoplasm | 1.4.99.1 | HK47_RS04150 or WP_002910888.1 or HK47_RS25260 | -
N-Acetyl-L-Aspartate Amidohydrolase | N-acetyl-L-aspartate(2-) + H2O → Acetate + L-aspartate | cytoplasm | 3.5.1.15 | WP_002898927.1 or HK47_RS26200 | -
Argininosuccinate Synthase | L-aspartate + ATP + L-citrulline → AMP + N(omega)-(L-Arginino)succinate + H+ + Diphosphate | cytoplasm | 6.3.4.5 | WP_004144895.1 or HK47_RS21710 | -
Argininosuccinate Lyase | N(omega)-(L-Arginino)succinate ⇌ L-arginine + Fumarate | cytoplasm | 4.3.2.1 | HK47_RS19175 or WP_004146283.1 | -
Asparagine Synthase (Glutamine-Hydrolysing) | L-aspartate + ATP + L-glutamine + H2O → AMP + L-asparagine + L-glutamate + H+ + Diphosphate | cytoplasm | 6.3.5.4 | HK47_RS05405 | -
L Aspartate ammonia ligase ADP forming | L-aspartate + ATP + Ammonium ⇌ ADP + L-asparagine + H+ + phosphate | cytoplasm | - | HK47_RS00560 | -
L-Asparagine:hydroxylamine gamma-aspartyltransferase | L-asparagine + H+ + Hydroxylamine ⇌ L-Aspartylhydroxamate + Ammonium | cytoplasm | - | WP_002894943.1 or WP_004198770.1 | -
L-Asparagine Amidohydrolase / Cyanoamino Acid Metabolism / Nitrogen Metabolism Ec:3.5.1.1 Ec:3.5.1.38 | L-asparagine + H2O → L-aspartate + Ammonium | cytoplasm | 3.5.1.38 | HK47_RS08945 or WP_004151709.1 or WP_004150784.1 | -
asparagine synthetase | L-aspartate + ATP + Ammonium → AMP + L-asparagine + H+ + Diphosphate | cytoplasm | 6.3.1.1 | HK47_RS12230 | -
L-aspartase | L-aspartate → Fumarate + Ammonium | cytoplasm | 4.3.1.1 | HK47_RS00745 or WP_002885424.1 | -
Aspartate Transaminase | 2-Oxoglutarate + L-aspartate ⇌ L-glutamate + Oxaloacetate | cytoplasm | 2.6.1.1 | HK47_RS07660 or HK47_RS02970 or HK47_RS20740 or HK47_RS02975 or HK47_RS14935 | -

Genes: HK47_RS09395, WP_002910887.1, HK47_RS09930, WP_002884943.1, HK47_RS25255, WP_002915992.1, HK47_RS19175, WP_004146283.1, WP_004144895.1, HK47_RS21710, HK47_RS05405, HK47_RS12230, HK47_RS00560, HK47_RS00745, WP_002885424.1, HK47_RS07660, HK47_RS02970, HK47_RS20740, HK47_RS02975, HK47_RS14935, HK47_RS04150, WP_002910888.1, HK47_RS25260, WP_002894943.1, WP_004198770.1, WP_002898927.1, HK47_RS26200, HK47_RS08945, WP_004151709.1, WP_004150784.1

Subsystem: Alanine and aspartate metabolism